Path2Models BMID000000142782: Nicotinate and nicotinamide metabolism
Organism: Chlamydia trachomatis L2b/Canada2
4 reactions and 2 genes.
The model assigns no subsystems; reactions are grouped by the KEGG pathway of their KEGG reaction, so a group may be only a fragment of its pathway. Arrows are two-way because the pipeline did not curate directions.

reaction | equation | compartment | EC | gene rule | PMID
MNXR3870_i: Nicotinate D-ribonucleotide phosphohydrolase | nicotinate beta-D-ribonucleotide + H2O <-> beta-D-ribosylnicotinate + phosphate | intracellular | 3.1.3.5 | L2BCAN2_00222 | -
MNXR3767_i: NADP+ 2'-phosphohydrolase | H2O + NADP(+) <-> NAD(+) + phosphate | intracellular | 3.1.3.- | - | -
MNXR3745_i: NAD+ phosphohydrolase | H2O + NAD(+) <-> 2 H(+) + AMP + beta-nicotinamide D-ribonucleotide | intracellular | 3.6.1.22, 3.6.1.9, 6.5.1.2 | - | -
MNXR15016_i: Nicotinamide ribonucleotide phosphohydrolase | H2O + beta-nicotinamide D-ribonucleotide <-> beta-nicotinamide D-riboside + phosphate | intracellular | 3.1.3.5 | L2BCAN2_00222 or MetaCyc_GJU4_229_MONOMER | -